SRR22360821_bin.11 (ParkinsonLab/Chicken_microbiome): methylglyoxal degradation III
Organism: an organism or community that the file does not name
26 reactions and 3 genes.

1. Glycerol:NAD+ oxidoreductase, EC 1.1.1.1
   NAD + Glycerol <=> H+ + NADH + D-Glyceraldehyde  (cytosol)
   Genes: k141_22566_226_1368 or k141_59455_842_1732
   KEGG R01036; MetaNetX MNXR95709

2. Glycerol:NADP+ oxidoreductase, EC 1.1.1.2
   NADP + Glycerol <=> H+ + NADPH + D-Glyceraldehyde  (cytosol)
   Genes: k141_22566_220_1359 or k141_59455_842_1732
   KEGG R01041; MetaNetX MNXR95711

3. Xylitol:NADP+ oxidoreductase, EC 1.1.1.21, 1.1.1.139
   NADP + Xylitol <=> H+ + NADPH + Xylose  (cytosol)
   Genes: k141_59455_842_1732
   KEGG R01431; MetaNetX MNXR105261

4. L-Arabitol:NAD+ 1-oxidoreductase, EC 1.1.1.21, 1.1.1.139
   NAD + L-Lyxitol <=> H+ + NADH + L-Arabinose  (cytosol)
   Genes: k141_59455_842_1732
   KEGG R01758; MetaNetX MNXR107157

5. L-Arabitol:NADP+ 1-oxidoreductase, EC 1.1.1.21, 1.1.1.139
   NADP + L-Lyxitol <=> H+ + NADPH + L-Arabinose  (cytosol)
   Genes: k141_59455_842_1732
   KEGG R01759; MetaNetX MNXR107158

6. D-Glucitol:NADP+ 1-oxidoreductase, EC 1.1.1.21, 1.1.1.139
   NADP + Sorbitol <=> H+ + NADPH + D-Glucose  (cytosol)
   Genes: k141_59455_842_1732

7. Propane-1,2-diol:NAD+ 1-oxidoreductase, EC 1.1.1.21, 1.1.1.139
   NADP + 1,2-Propanediol <=> H+ + NADPH + Lactaldehyde  (cytosol)
   Genes: k141_59455_842_1732
   KEGG R02259, R02577; MetaNetX MNXR107414

8. Lactaldehyde:NAD+ 1-oxidoreductase, EC 1.1.1.21, 1.1.1.139
   NAD + Lactaldehyde <=> H+ + NADH + 2-Oxopropanal  (cytosol)
   Genes: k141_59455_842_1732
   KEGG R02531, R10715; MetaNetX MNXR95715

9. (R)-Lactaldehyde:NAD+ oxidoreductase, EC 1.1.1.21, 1.1.1.139
   NAD + D-Lactaldehyde <=> H+ + NADH + 2-Oxopropanal  (cytosol)
   Genes: k141_59455_842_1732
   KEGG R02527; MetaNetX MNXR101008

10. Lactaldehyde:NAD+ 1-oxidoreductase, EC 1.1.1.21, 1.1.1.139
   NAD + L-Lactaldehyde <=> H+ + NADH + 2-Oxopropanal  (cytosol)
   Genes: k141_59455_842_1732

11. Alditol:NAD+ 1-oxidoreductase, EC 1.1.1.21, 1.1.1.139
   NAD + Alditol <=> H+ + NADH + Aldose  (cytosol)
   Genes: k141_59455_842_1732
   KEGG R02819; MetaNetX MNXR107749

12. Alditol:NADP+ 1-oxidoreductase, EC 1.1.1.21, 1.1.1.139
   NADP + Alditol <=> H+ + NADPH + Aldose  (cytosol)
   Genes: k141_59455_842_1732
   KEGG R02820; MetaNetX MNXR107750

13. galactitol:NAD+ 1-oxidoreductase, EC 1.1.1.21, 1.1.1.139
   H+ + NADH + Galactose <=> NAD + Dulcose  (cytosol)
   Genes: k141_59455_842_1732
   KEGG R01093; MetaNetX MNXR106821

14. galactitol:NADP+ 1-oxidoreductase, EC 1.1.1.21, 1.1.1.139
   H+ + NADPH + Galactose <=> NADP + Dulcose  (cytosol)
   Genes: k141_59455_842_1732
   KEGG R01095; MetaNetX MNXR100003

15. galactitol:NAD+ 1-oxidoreductase, EC 1.1.1.21, 1.1.1.139
   H+ + NADH + beta D-Galactose <=> NAD + Dulcose  (cytosol)
   Genes: k141_59455_842_1732

16. galactitol:NAD+ 1-oxidoreductase, EC 1.1.1.21, 1.1.1.139
   H+ + NADH + alpha-D-Galactose <=> NAD + Dulcose  (cytosol)
   Genes: k141_59455_842_1732

17. galactitol:NADP+ 1-oxidoreductase, EC 1.1.1.21, 1.1.1.139
   H+ + NADPH + beta D-Galactose <=> NADP + Dulcose  (cytosol)
   Genes: k141_59455_842_1732

18. galactitol:NADP+ 1-oxidoreductase, EC 1.1.1.21, 1.1.1.139
   H+ + NADPH + alpha-D-Galactose <=> NADP + Dulcose  (cytosol)
   Genes: k141_59455_842_1732

19. xylitol:NADP+ oxidoreductase, EC 1.1.1.21, 1.1.1.139
   NADP + Xylitol <=> H+ + NADPH + alpha-D-Xylose  (cytosol)
   Genes: k141_59455_842_1732

20. xylitol:NADP+ oxidoreductase, EC 1.1.1.21, 1.1.1.139
   NADP + Xylitol <=> H+ + NADPH + beta-D-Xylose  (cytosol)
   Genes: k141_59455_842_1732

21. L-Arabitol:NAD+ 1-oxidoreductase, EC 1.1.1.21, 1.1.1.139
   NAD + L-Lyxitol <=> H+ + NADH + beta-L-Arabinose  (cytosol)
   Genes: k141_59455_842_1732

22. L-Arabitol:NADP+ 1-oxidoreductase, EC 1.1.1.21, 1.1.1.139
   NADP + L-Lyxitol <=> H+ + NADPH + beta-L-Arabinose  (cytosol)
   Genes: k141_59455_842_1732

23. L-Arabitol:NAD+ 1-oxidoreductase, EC 1.1.1.21, 1.1.1.139
   NAD + L-Lyxitol <=> H+ + NADH + alpha-L-Arabinose  (cytosol)
   Genes: k141_59455_842_1732

24. L-Arabitol:NADP+ 1-oxidoreductase, EC 1.1.1.21, 1.1.1.139
   NADP + L-Lyxitol <=> H+ + NADPH + alpha-L-Arabinose  (cytosol)
   Genes: k141_59455_842_1732

25. Propane-1,2-diol:NAD+ 1-oxidoreductase, EC 1.1.1.21, 1.1.1.139
   NADP + (2S)-propane-1,2-diol <=> H+ + NADPH + L-Lactaldehyde  (cytosol)
   Genes: k141_59455_842_1732

26. Propane-1,2-diol:NAD+ 1-oxidoreductase, EC 1.1.1.21, 1.1.1.139
   NADP + (R)-1,2-Propanediol <=> H+ + NADPH + D-Lactaldehyde  (cytosol)
   Genes: k141_59455_842_1732

Genes: k141_22566_226_1368, k141_59455_842_1732, k141_22566_220_1359